One subsystem of Path2Models BMID000000141890, a genome-scale metabolic model of Bacillus pseudofirmus (strain OF4): 2 reactions and 7 genes.
The model assigns no subsystems; reactions are grouped by the KEGG pathway of their KEGG reaction, so a group may be only a fragment of its pathway. Arrows are two-way because the pipeline did not curate directions.

reaction | equation | compartment | EC | gene rule | PMID
Acetyl-CoA:acetyl-CoA C-acetyltransferase | CoA + acetoacetyl-CoA(4-) ⇌ 2 acetyl-CoA(4-) | intracellular | 2.3.1.16, 2.3.1.9 | BpOF4_07060 or BpOF4_13415 or BpOF4_16085 or BpOF4_17665 or BpOF4_18515 | -
(S)-3-hydroxy-3-methylglutaryl-CoA acetoacetate-lyase (acetyl-CoA-forming) | acetoacetate + acetyl-CoA(4-) ⇌ (3S)-3-hydroxy-3-methylglutaryl-CoA(5-) | intracellular | 4.1.3.4 | BpOF4_11300 or MetaCyc_GJI9_729_MONOMER | -

Subsystem: Synthesis and degradation of ketone bodies